Cardiolipin Biosynthesis CL(a-15:0/18:2(9Z,11Z)/i-22:0/a-25:0) (SMP0323919)

Organism: Mus musculus
Category: Metabolite Pathway / Metabolic

Summary:
Cardiolipin (CL) is an important component of the inner mitochondrial membrane where it constitutes about 20% of the total lipid composition. It is essential for the optimal function of numerous enzymes that are involved in mitochondrial energy metabolism (Wikipedia). Cardiolipin biosynthesis occurs mainly in the mitochondria, but there also exists an alternative synthesis route for CDP-diacylglycerol that takes place in the endoplasmic reticulum. This second route may supplement this pathway. All membrane-localized enzymes are coloured dark green in the image. First, dihydroxyacetone phosphate (or glycerone phosphate) from glycolysis is used by the cytosolic enzyme glycerol-3-phosphate dehydrogenase [NAD(+)] to synthesize sn-glycerol 3-phosphate. Second, the mitochondrial outer membrane enzyme glycerol-3-phosphate acyltransferase esterifies an acyl-group to the sn-1 position of sn-glycerol 3-phosphate to form 1-acyl-sn-glycerol 3-phosphate (lysophosphatidic acid or LPA). Third, the enzyme 1-acyl-sn-glycerol-3-phosphate acyltransferase converts LPA into phosphatidic acid (PA or 1,2-diacyl-sn-glycerol 3-phosphate) by esterifying an acyl-group to the sn-2 position of the glycerol backbone. PA is then transferred to the inner mitochondrial membrane to continue cardiolipin synthesis. Fourth, magnesium-dependent phosphatidate cytidylyltransferase catalyzes the conversion of PA into CDP-diacylglycerol. Fifth, CDP-diacylglycerol--glycerol-3-phosphate 3-phosphatidyltransferase synthesizes phosphatidylglycerophosphate (PGP). Sixth, phosphatidylglycerophosphatase and protein-tyrosine phosphatase dephosphorylates PGP to form phosphatidylglycerol (PG). Last, cardiolipin synthase catalyzes the synthesis of cardiolipin by transferring a phosphatidyl group from a second CDP-diacylglycerol to PG. It requires a divalent metal cation cofactor.

References:
PMID 3027100, PMID 3755721, PMID 3015943, PMID 1721057, PMID 16682971, PMID 16141072